Cysteine and methionine metabolism in Geobacter sp. (strain M18)
Subsystem of Path2Models BMID000000140401, a genome-scale metabolic model of Geobacter sp. (strain M18). It holds 31 reactions and 45 genes.
The model assigns no subsystems; reactions are grouped by the KEGG pathway of their KEGG reaction, so a group may be only a fragment of its pathway. Arrows are two-way because the pipeline did not curate directions.

1. ATP:L-aspartate 4-phosphotransferase, EC 2.7.2.4
   ATP + L-aspartate(1-) <=> 4-phosphonato-L-aspartic acid(2-) + ADP  (intracellular)
   Genes: GM18_1122 or MetaCyc_GHZL_480_MONOMER or MetaCyc_GHZL_1153_MONOMER

2. L-Aspartate-4-semialdehyde:NADP+ oxidoreductase (phosphorylating), EC 1.2.1.11
   H(+) + 4-phosphonato-L-aspartic acid(2-) + NADPH <=> L-aspartate 4-semialdehyde + NADP(+) + phosphate  (intracellular)
   Genes: GM18_0809 or GM18_0810 or MetaCyc_GHZL_825_MONOMER or MetaCyc_GHZL_826_MONOMER

3. L-Homoserine:NAD+ oxidoreductase, EC 1.1.1.3
   H(+) + NADH(2-) + L-aspartate 4-semialdehyde <=> L-homoserine zwitterion + NAD(+)  (intracellular)
   Genes: GM18_3006

4. L-homoserine:NADP+ oxidoreductase, EC 1.1.1.3
   H(+) + L-aspartate 4-semialdehyde + NADPH <=> L-homoserine zwitterion + NADP(+)  (intracellular)
   Genes: GM18_3006 or MetaCyc_GHZL_3057_MONOMER

5. Acetyl-CoA:L-homoserine O-acetyltransferase, EC 2.3.1.31
   CoA + O-acetyl-L-homoserine zwitterion <=> acetyl-CoA(4-) + L-homoserine zwitterion  (intracellular)
   Genes: GM18_0426 or MetaCyc_GHZL_434_MONOMER

6. acetyl-CoA:L-serine O-acetyltransferase, EC 2.3.1.30
   CoA + O-acetyl-L-serine zwitterion <=> acetyl-CoA(4-) + L-serine  (intracellular)
   Genes: GM18_1475 or MetaCyc_GHZL_1509_MONOMER

7. L-serine hydro-lyase (adding homocysteine; L-cystathionine-forming), EC 4.2.1.22
   H2O + L-cystathionine dizwitterion <=> homocysteine zwitterion + L-serine  (intracellular)
   Genes: MetaCyc_GHZL_2270_MONOMER or MetaCyc_GHZL_3186_MONOMER

8. 5-Methyltetrahydrofolate:L-homocysteine S-methyltransferase, EC 2.1.1.13, 2.1.1.14
   L-methionine zwitterion + (6S)-5,6,7,8-tetrahydrofolate <=> homocysteine zwitterion + 5-methyltetrahydrofolate(2-)  (intracellular)
   Genes: GM18_0314 or GM18_2713 or GM18_3740 or MetaCyc_GHZL_322_MONOMER

9. L-cystathionine L-homocysteine-lyase (deaminating; pyruvate-forming), EC 4.4.1.8
   H2O + L-cystathionine dizwitterion <=> homocysteine zwitterion + NH4(+) + pyruvate  (intracellular)
   Genes: GM18_0085 or GM18_2009

10. 5-Methyltetrahydropteroyltri-L-glutamate:L-homocysteine S-methyltransferase, EC 2.1.1.14
   homocysteine zwitterion + 5-methyltetrahydropteroyltri-L-glutamate(4-) <=> tetrahydropteroyltri-L-glutamate(4-) + L-methionine zwitterion  (intracellular)
   Genes: GM18_2713 or GM18_0314 or GM18_3740 or MetaCyc_GHZL_2761_MONOMER

11. ATP:L-methionine S-adenosyltransferase, EC 2.5.1.6
   H2O + ATP + L-methionine zwitterion <=> diphosphate(3-) + S-adenosyl-L-methionine + phosphate  (intracellular)
   Genes: GM18_1200 or GM18_3367 or MetaCyc_GHZL_1234_MONOMER or MetaCyc_GHZL_3422_MONOMER

12. S-Adenosyl-L-methionine:DNA (cytosine-5-)-methyltransferase, EC 2.1.1.37
   H(+) + a DNA 5-methylcytosine + S-adenosyl-L-homocysteine <=> DNA-Cytosines + S-adenosyl-L-methionine  (intracellular)
   Genes: GM18_0518 or MetaCyc_GHZL_527_MONOMER

13. S-Adenosyl-L-methionine:L-homocysteine S-methyltransferase, EC 2.1.1.-, 2.1.1.10
   H(+) + S-adenosyl-L-homocysteine + L-methionine zwitterion <=> homocysteine zwitterion + S-adenosyl-L-methionine  (intracellular)
   Genes: GM18_3740 or GM18_0314 or GM18_2713 or MetaCyc_GHZL_322_MONOMER or MetaCyc_GHZL_3808_MONOMER or MetaCyc_GHZL_3917_MONOMER

14. S-Adenosyl-L-homocysteine hydrolase, EC 3.3.1.1
   S-adenosyl-L-homocysteine + H2O <=> homocysteine zwitterion + adenosine  (intracellular)
   Genes: GM18_1205 or MetaCyc_GHZL_1239_MONOMER

15. O-acetyl-L-homoserine:hydrogen sulfide S-(3-amino-3-carboxypropyl)transferase, EC 2.5.1.49, 4.2.99.10, 4.2.99.8
   O-acetyl-L-homoserine zwitterion + hydrogen sulfide <=> homocysteine zwitterion + acetate  (intracellular)
   Genes: GM18_2227 or GM18_3481 or MetaCyc_GHZL_3541_MONOMER

16. O3-acetyl-L-serine:hydrogen-sulfide 2-amino-2-carboxyethyltransferase, EC 2.5.1.47, 2.5.1.49, 2.5.1.65, 4.2.99.8
   acetate + L-cysteine zwitterion <=> O-acetyl-L-serine zwitterion + hydrogen sulfide  (intracellular)
   Genes: GM18_2226 or GM18_3132 or MetaCyc_GHZL_2270_MONOMER or MetaCyc_GHZL_3186_MONOMER or MetaCyc_GHZL_2271_MONOMER or MetaCyc_GHZL_3541_MONOMER

17. O3-Acetyl-L-serine acetate-lyase (adding hydrogen sulfide), EC 2.5.1.47, 2.5.1.48
   H(+) + S-sulfo-L-cysteine + acetate <=> trioxidosulfanidosulfate(1-) + O-acetyl-L-serine zwitterion  (intracellular)
   Genes: GM18_3132 or MetaCyc_GHZL_2270_MONOMER or MetaCyc_GHZL_3186_MONOMER or MetaCyc_GHZL_2271_MONOMER or MetaCyc_GHZL_3541_MONOMER

18. O-acetyl-L-homoserine acetate-lyase (L-homocysteine forming), EC 2.5.1.49
   H(+) + thioredoxin + trioxidosulfanidosulfate(1-) + O-acetyl-L-homoserine zwitterion <=> homocysteine zwitterion + thioredoxin disulfide + acetate + HSO(3)(-)  (intracellular)
   Genes: GM18_2227 or GM18_3481

19. Trimethylaminoacetate:L-homosysteine S-methyltransferase, EC 2.1.1.5
   homocysteine zwitterion + betaine <=> N,N-dimethylglycine zwitterion + L-methionine zwitterion  (intracellular)
   Genes: GM18_0314 or GM18_2713 or GM18_3740

20. S-(5-deoxy-D-ribos-5-yl)-L-homocysteine homocysteine-lyase [(4S)-4,5-dihydroxypentan-2,3-dione-forming], EC 4.4.1.21
   homocysteine zwitterion + (S)-4,5-dihydroxypentane-2,3-dione <=> S-(5-deoxy-D-ribos-5-yl)-L-homocysteine zwitterion  (intracellular)

21. S-Adenosyl-L-homocysteine homocysteinylribohydrolase, EC 3.2.2.9
   adenine + S-(5-deoxy-D-ribos-5-yl)-L-homocysteine zwitterion <=> S-adenosyl-L-homocysteine + H2O  (intracellular)
   Genes: GM18_0766 or MetaCyc_GHZL_782_MONOMER

22. L-Cysteine hydrogen-sulfide-lyase (deaminating; pyruvate-forming), EC 4.1.99.1, 4.4.1.1, 4.4.1.8
   H2O + L-cysteine zwitterion <=> H(+) + NH4(+) + pyruvate + hydrogen sulfide  (intracellular)
   Genes: GM18_0085 or GM18_2009

23. L-Cystine L-Cysteine-lyase (deaminating), EC 4.4.1.1, 4.4.1.8
   H2O + L-cystine zwitterion <=> NH4(+) + pyruvate + 3-disulfanyl-L-alanine zwitterion  (intracellular)
   Genes: GM18_0085 or GM18_2009

24. L-cystathionine cysteine-lyase (deaminating; 2-oxobutanoate-forming), EC 4.4.1.1
   H2O + L-cystathionine dizwitterion <=> NH4(+) + 2-oxobutanoate + L-cysteine zwitterion  (intracellular)
   Genes: MetaCyc_GHZL_2270_MONOMER

25. L-cysteine:2-oxoglutarate aminotransferase, EC 2.6.1.1
   2-oxoglutarate + L-cysteine zwitterion <=> 3-mercaptopyruvate + glutamate(1-)  (intracellular)
   Genes: GM18_3370

26. L-Cysteine:2-oxoglutarate aminotransferase, EC 2.6.1.1, 2.6.1.3
   2-oxoglutarate + L-cysteine zwitterion <=> 3-mercaptopyruvate + L-glutamate  (intracellular)
   Genes: GM18_3370

27. L-cysteate:2-oxoglutarate aminotransferase, EC 2.6.1.1
   2-oxoglutarate + L-cysteate(1-) <=> 3-sulfonatopyruvate(2-) + L-glutamate  (intracellular)
   Genes: GM18_3370

28. 3-sulfino-L-alanine:2-oxoglutarate aminotransferase, EC 2.6.1.-, 2.6.1.1
   2-oxoglutarate + 3-sulfino-L-alanine <=> 3-sulfinyl-pyruvate + L-glutamate  (intracellular)
   Genes: GM18_3370

29. 5-Methylthio-5-deoxy-D-ribose-1-phosphate ketol-isomerase, EC 5.3.1.23
   S-methyl-5-thio-alpha-D-ribose 1-phosphate(2-) <=> S-methyl-5-thio-D-ribulose 1-phosphate(2-)  (intracellular)
   Genes: GM18_4104 or MetaCyc_GHZL_4180_MONOMER

30. S-methyl-5'-thioadenosine:phosphate S-methyl-5-thio-alpha-D-ribosyl-transferase, EC 2.4.2.28
   adenine + S-methyl-5-thio-alpha-D-ribose 1-phosphate(2-) <=> 5'-S-methyl-5'-thioadenosine + phosphate  (intracellular)
   Genes: GM18_1488 or MetaCyc_GHZL_1522_MONOMER

31. Methylthioadenosine methylthioribohydrolase, EC 3.2.2.16, 3.2.2.9
   adenine + 5-S-methyl-5-thio-alpha-D-ribofuranose <=> 5'-S-methyl-5'-thioadenosine + H2O  (intracellular)
   Genes: GM18_0766

Genes: GM18_1122, MetaCyc_GHZL_480_MONOMER, MetaCyc_GHZL_1153_MONOMER, GM18_0809, GM18_0810, MetaCyc_GHZL_825_MONOMER, MetaCyc_GHZL_826_MONOMER, GM18_3006, MetaCyc_GHZL_3057_MONOMER, GM18_4104, MetaCyc_GHZL_4180_MONOMER, GM18_1488, MetaCyc_GHZL_1522_MONOMER, GM18_0766, GM18_0314, GM18_2713, GM18_3740, MetaCyc_GHZL_322_MONOMER, GM18_0085, GM18_2009, MetaCyc_GHZL_2761_MONOMER, GM18_1200, GM18_3367, MetaCyc_GHZL_1234_MONOMER, MetaCyc_GHZL_3422_MONOMER, GM18_1205, MetaCyc_GHZL_1239_MONOMER, GM18_0518, MetaCyc_GHZL_527_MONOMER, MetaCyc_GHZL_3808_MONOMER, MetaCyc_GHZL_3917_MONOMER, MetaCyc_GHZL_782_MONOMER, GM18_2226, GM18_3132, MetaCyc_GHZL_2270_MONOMER, MetaCyc_GHZL_3186_MONOMER, MetaCyc_GHZL_2271_MONOMER, MetaCyc_GHZL_3541_MONOMER, GM18_1475, MetaCyc_GHZL_1509_MONOMER, GM18_3370, GM18_0426, MetaCyc_GHZL_434_MONOMER, GM18_2227, GM18_3481